Pathway: Teichoic acid biosynthesis - Xenorhabdus bovienii SS-2004
KEGG pathway xbo00552
Organism: Xenorhabdus bovienii SS-2004 (Prokaryotes > Bacteria > Enterobacteria > Xenorhabdus)
Derived from the reference map by orthology, which does not show that the pathway is active here.
Class: Metabolism > Glycan biosynthesis and metabolism

Reactions:
- di-trans,poly-cis-Undecaprenyl diphosphate => di-trans,poly-cis-Undecaprenyl phosphate. di-trans,poly-cis-Undecaprenyl diphosphate + H2O <=> di-trans,poly-cis-Undecaprenyl phosphate + Orthophosphate (R05627, EC 3.6.1.27). Catalysed by undecaprenyl-diphosphatase: ybjG (XBJ1_0910).
- UDP-N-acetyl-D-glucosamine + di-trans,poly-cis-Undecaprenyl phosphate => N-Acetyl-alpha-D-glucosaminyl-diphospho-ditrans,octacis-undecaprenol. UDP-N-acetyl-D-glucosamine + di-trans,poly-cis-Undecaprenyl phosphate <=> N-Acetyl-alpha-D-glucosaminyl-diphospho-ditrans,octacis-undecaprenol + UMP (R12859, EC 2.7.8.33). Catalysed by UDP-GlcNAc:undecaprenyl-phosphate/decaprenyl-phosphate GlcNAc-1-phosphate transferase: rfe (XBJ1_4178).
